One subsystem of No description (dengxiao01/model_contorl), a genome-scale metabolic model of Candida albicans SC5314: 5 reactions and 6 genes.
The model file names no subsystems; reactions are grouped by the subsystem or pathway that their identifiers have in BiGG, VMH, KEGG or MetaCyc, so a group may be only a fragment of its pathway.

reaction | equation | compartment | EC | gene rule | PMID
mnxr146574 | D-glyceraldehyde 3-phosphate <=> dihydroxyacetone phosphate | generic compartment 1 | 5.3.1.1 | TPI1;CAALFM_C307440WA;CaO19.14037;CaO19.6745 | -
mnxr191159 | (2R)-3-phospho-glyceroyl phosphate + ADP <=> ATP + (2R)-3-phosphoglycerate | generic compartment 1 | 2.7.2.10, 2.7.2.3 | PGK1;CAALFM_C600750CA;CaO19.11135;CaO19.3651 | -
mnxr191953 | D-glucose 6-phosphate + H(+) + ADP <=> D-glucose + ATP | generic compartment 1 | 2.7.1.1, 2.7.1.2, 2.7.1.4, 2.7.1.55, 2.7.1.59, 2.7.1.60 | HXK1;NAG5;CAALFM_C604580WA;CaO19.2154;CaO19.9701 or HXK2;CAALFM_CR04510WA;CaO19.542;CaO19.8176 | -
mnxr97932 | (2R)-2-phosphoglycerate <=> phosphoenolpyruvate + H2O | generic compartment 1 | 4.2.1.11 | ENO1;CAALFM_C108500CA;CaO19.395;CaO19.8025 | -
mnxr103371 | H(+) + ADP + phosphoenolpyruvate <=> pyruvate + ATP | generic compartment 1 | 2.7.1.40 | CDC19;PYK1;CAALFM_C205460WA;CaO19.11059;CaO19.3575 | -

Subsystem: Glycolysis / Gluconeogenesis